One subsystem of phaeogem Ectocarpus sp2 MALE, a genome-scale metabolic model of Ectocarpus: 4 reactions and 13 genes.

reaction | equation | compartment | EC | gene rule | PMID
Carbon-dioxide:L-glutamine amido-ligase (ADP-forming, | 2 ATP + L-glutamine + hydrogencarbonate + H2O => L-glutamate + carbamoyl phosphate + 2 ADP + phosphate + 2 H+ | cytosol | - | (Ecto_sp2_M_contig7107_14118_1) or (Ecto_sp2_M_contig250_6953_1) or (Ecto_sp2_M_contig1018_159_1) or (Ecto_sp2_M_contig1018_161_1) or (Ecto_sp2_M_contig1018_160_1) or (Ecto_sp2_M_contig2884_7842_1) or (Ecto_sp2_M_contig17485_4527_1) or (Ecto_sp2_M_contig1018_161_1 and Ecto_sp2_M_contig1018_162_1 and Ecto_sp2_M_contig250_6953_1) or (Ecto_sp2_M_contig18813_5055_1) or (Ecto_sp2_M_contig6450_13347_1 and Ecto_sp2_M_contig10994_783_1 and Ecto_sp2_M_contig17485_4527_1 and Ecto_sp2_M_contig7107_14118_1) or (Ecto_sp2_M_contig10994_783_1 and Ecto_sp2_M_contig7107_14118_1) or (Ecto_sp2_M_contig6450_13347_1) or (Ecto_sp2_M_contig1018_162_1) or (Ecto_sp2_M_contig6450_13347_1 and Ecto_sp2_M_contig17485_4527_1) | -
Carbamoyl-phosphate:L-aspartate carbamoyltransferase | L-aspartate + carbamoyl phosphate <=> H+ + N-carbamoyl-L-aspartate + phosphate | cytosol | - | (Ecto_sp2_M_contig1018_161_1 and Ecto_sp2_M_contig1018_162_1 and Ecto_sp2_M_contig250_6953_1) or (Ecto_sp2_M_contig1018_159_1) or (Ecto_sp2_M_contig1018_160_1) or (Ecto_sp2_M_contig250_6953_1) or (Ecto_sp2_M_contig1018_162_1) or (Ecto_sp2_M_contig1018_161_1) or (Ecto_sp2_M_contig18813_5055_1) | -
(S)-Dihydroorotate amidohydrolase | (S)-dihydroorotate + H2O <=> H+ + N-carbamoyl-L-aspartate | cytosol | - | (Ecto_sp2_M_contig792_14922_1) or (Ecto_sp2_M_contig1018_161_1 and Ecto_sp2_M_contig1018_162_1 and Ecto_sp2_M_contig250_6953_1) or (Ecto_sp2_M_contig1018_159_1) or (Ecto_sp2_M_contig1018_160_1) or (Ecto_sp2_M_contig250_6953_1) or (Ecto_sp2_M_contig1018_162_1) or (Ecto_sp2_M_contig1018_161_1) or (Ecto_sp2_M_contig18813_5055_1) | -
Orotidine-5'-phosphate:pyrophosphate phosphoribosyltransferase | orotidine 5'-phosphate + diphosphate <=> 5-phospho-α-D-ribose 1-diphosphate + orotate | cytosol | - | Ecto_sp2_M_contig16871_4254_1 | -

Subsystem: UMP biosynthesis III